# Nicotinate and nicotinamide metabolism - Pseudomonas sp. ML2-2023-3
KEGG pathway psml00760
Organism: Pseudomonas sp. ML2-2023-3 (Prokaryotes > Bacteria > other Gammaproteobacteria > Pseudomonas)
The steps and any description are KEGG's general ones. This genome's genes are matched to them by orthology.
Only part of this genome's gene assignments is listed here.
Class: Metabolism > Metabolism of cofactors and vitamins

NAD biosynthesis, aspartate => quinolinate => NAD (module M00115, complete in this genome)
(1) L-Aspartate => Iminoaspartate. L-Aspartate + Oxygen <=> Iminoaspartate + Hydrogen peroxide (R00481, EC 1.4.3.16). Catalysed by L-aspartate oxidase: nadB (V6P94_21880).
(2) Iminoaspartate => Quinolinate. Quinolinate + 2 H2O + Orthophosphate <=> Iminoaspartate + Glycerone phosphate (R04292, EC 2.5.1.72). Catalysed by quinolinate synthase: nadA (V6P94_20835).
(3) Quinolinate => Nicotinate D-ribonucleotide. Nicotinate D-ribonucleotide + Diphosphate + CO2 <=> Quinolinate + 5-Phospho-alpha-D-ribose 1-diphosphate (R03348, EC 2.4.2.19). Catalysed by nicotinate-nucleotide pyrophosphorylase (carboxylating): nadC (V6P94_07090).
(4) Nicotinate D-ribonucleotide <=> Deamino-NAD+. ATP + Nicotinate D-ribonucleotide <=> Diphosphate + Deamino-NAD+ (R03005, EC 2.7.7.18). Catalysed by nicotinate-nucleotide adenylyltransferase: nadD (V6P94_06165).
(5) Deamino-NAD+ => NAD+. ATP + Deamino-NAD+ + Ammonia <=> AMP + Diphosphate + NAD+ (R00189, EC 6.3.1.5). Catalysed by NAD+ synthase: nadE (V6P94_00660).

Further reactions
- Succinate semialdehyde => Succinate. Succinate semialdehyde + NAD+ + H2O <=> Succinate + NADH + H+ (R00713, EC 1.2.1.16). Catalysed by succinate-semialdehyde dehydrogenase / glutarate-semialdehyde dehydrogenase: gabD (V6P94_02525).
- Succinate semialdehyde => Succinate. Succinate semialdehyde + NADP+ + H2O <=> Succinate + NADPH + H+ (R00714, EC 1.2.1.16, 1.2.1.79). Catalysed by succinate-semialdehyde dehydrogenase / glutarate-semialdehyde dehydrogenase: gabD.
- Nicotinate D-ribonucleotide <=> Nicotinate. Nicotinate D-ribonucleotide + Diphosphate + ADP + Orthophosphate <=> Nicotinate + 5-Phospho-alpha-D-ribose 1-diphosphate + ATP + H2O + H+ (R01724, EC 6.3.4.21). Catalysed by nicotinate phosphoribosyltransferase: pncB (V6P94_00655).
- Nicotinate D-ribonucleotide => Nicotinate D-ribonucleoside. Nicotinate D-ribonucleotide + H2O <=> Nicotinate D-ribonucleoside + Orthophosphate (R03346, EC 3.1.3.5). Catalysed by 5'/3'-nucleotidase: surE (V6P94_16005), surE (V6P94_22070).
- Deamino-NAD+ => Nicotinate D-ribonucleotide. Deamino-NAD+ + H2O <=> AMP + Nicotinate D-ribonucleotide (R03004, EC 3.6.1.22, 3.6.1.9). Catalysed by NAD+ diphosphatase: nudC (V6P94_20350); nucleoside triphosphate diphosphatase: mazG (V6P94_09135).
- NAD+ => Nicotinamide D-ribonucleotide. NAD+ + H2O <=> AMP + Nicotinamide D-ribonucleotide (R00103, EC 3.6.1.22, 3.6.1.9). Catalysed by NAD+ diphosphatase: nudC; nucleoside triphosphate diphosphatase: mazG.
- Nicotinamide D-ribonucleotide <=> NAD+. ATP + Nicotinamide D-ribonucleotide <=> Diphosphate + NAD+ (R00137, EC 2.7.7.18). Catalysed by nicotinate-nucleotide adenylyltransferase: nadD.
- NAD+ <=> NADP+. NADPH + NAD+ <=> NADP+ + NADH (R00112, EC 1.6.1.1). Catalysed by NAD(P) transhydrogenase: sthA (V6P94_10435).
- NAD+ <=> NADP+. NADPH + NAD+ + H+ <=> NADP+ + NADH + H+ (R13176, EC 7.1.1.1). Catalysed by proton-translocating NAD(P)+ transhydrogenase subunit beta: V6P94_02685.
- Nicotinamide D-ribonucleotide => Nicotinamide-beta-riboside. Nicotinamide D-ribonucleotide + H2O <=> Nicotinamide-beta-riboside + Orthophosphate (R02323, EC 3.1.3.5). Catalysed by 5'/3'-nucleotidase: surE.

Modules complete in this genome
- NAD biosynthesis, aspartate => quinolinate => NAD (M00115)
